AGORA2 Streptococcus gallolyticus subsp gallolyticus TX20005: Propanoate metabolism
Organism: Streptococcus gallolyticus subsp gallolyticus TX20005
10 reactions and 21 genes.

1. 2-Hydroxybutyrate:NAD+ Oxidoreductase, EC 1.1.1.27
   2-Hydroxybutyrate + NAD+ <=> 2-Oxobutanoate + H+ + NADH  (cytosol)
   Genes: FOC63_RS09955 or HMPREF9352_RS05560 or HMPREF9352_RS06665 or HMPREF9352_RS09685 or FOC63_RS02830 or FOC63_RS11060

2. 2-Oxobutanoate formate lyase, EC 2.3.1.54
   2-Oxobutanoate + CoA => Formate + Propanoyl-CoA  (cytosol)
   Genes: HMPREF9352_RS09300

3. Propanoyl-CoA:acetyl-CoA C-acyltransferase
   choloyl-CoA(4-) + Propanoyl-CoA <=> 3alpha,7alpha,12alpha-trihydroxy-24-oxo-5beta-cholestan-26-oyl-CoA(4-) + CoA  (cytosol)
   Genes: FOC63_RS09790

4. Phosphate acetyltransferase, EC 2.3.1.8
   phosphate + Propanoyl-CoA => CoA + Propanoyl phosphate  (cytosol)
   Genes: HMPREF9352_RS05000 or pta

5. Propionate kinase, EC 2.7.2.1
   ADP + Propanoyl phosphate <=> ATP + Propionate  (cytosol)
   Genes: HMPREF9352_RS00450 or FOC63_RS07980 or HMPREF9352_RS03635 or FOC63_RS04630

6. S 2 Methyl 3 oxopropanoyl CoA pyruvate carboxyltransferase
   (S)-methylmalonyl-CoA(5-) + Pyruvate <=> Oxaloacetate + Propanoyl-CoA  (cytosol)
   Genes: HMPREF9352_RS06590 or FOC63_RS10985

7. Malonyl CoA pyruvate carboxytransferase
   Malonyl-CoA + Pyruvate <=> Acetyl-CoA + Oxaloacetate  (cytosol)
   Genes: FOC63_RS10985 or HMPREF9352_RS06590

8. Acetoacetyl Coenzyme A:Acetate Coa-Transferase, EC 6.2.1.16
   Acetoacetate + ATP + CoA => Acetoacetyl-CoA + AMP + Diphosphate  (cytosol)
   Genes: (HMPREF9352_RS09145 or HMPREF9352_RS09140) and unknown gene

9. ATP:branched-chain-fatty-acid 1-phosphotransferase
   ATP + H+ + Isobutyrate, 2-Methylpropanoate <=> 2-Methylpropanoyl phosphate + ADP  (cytosol)
   Genes: FOC63_RS05650

10. 3-Oxopropanoate:NADP+ oxidoreductase (decarboxylating, CoA-acetylating)
   CoA + 3-oxopropanoate + NADP+ <=> H+ + Malonyl-CoA + NADPH  (cytosol)
   Genes: FOC63_RS09875 or HMPREF9352_RS05485